AGORA2 Streptococcus agalactiae FSL S3 062: Cell wall biosynthesis
Organism: Streptococcus agalactiae FSL S3 062
59 reactions and 31 genes.

1. R07384 (CDPEAS)
   CMP + 2 H+ + Plasmenylethanolamine ⇌ 1-Alkenyl-2-acylglycerol + CDP-ethanolamine(1-)  (cytosol)
   Genes: SAG0011_RS0108065 or WP_017767279.1

2. CDP-glycerol polyglycerophosphate glycerophosphotransferase (CDPGLYCGPT)
   N-Acetyl-beta-D-mannosaminyl-1,4-N-acetyl-D- glucosaminyldiphosphoundecaprenol + 45 CDPglycerol ⇌ 45 CMP + 45 H+ + Prenol-45n teichoic acid  (cytosol)

3. D-alanine-polyphosphoribitol ligase (ALAPGPL)
   45 D-alanine + 45 ATP + Prenol-45n teichoic acid → 45 AMP + 45 H2O + 45 Diphosphate + Prenol-45n teichoic acid-alanine substituted  (cytosol)
   Genes: SAG0011_RS0108330 and (SAG0011_RS0108325 or dltC) and SAG0011_RS0108315 and SAG0011_RS0108320

4. Teichoic acid D-alanine substituted export (TECAAE)
   Peptidoglycan polymer (n-1 subunits) + Prenol-45n teichoic acid-alanine substituted ⇌ glycerol teichoic acid (n=45), linked, D-ala substituted + Undecaprenyl phosphate  (cytosol)

5. UDP-N-acetylglucosamine:undecaprenylphosphate N-acetylglucosamine -1-phosphate transferase (ACGAMT), EC 2.7.8.33
   UDP-N-acetyl-alpha-D-glucosamine(2-) + Undecaprenyl phosphate → UMP + Undecaprenyl diphospho N-acetyl-glucosamine  (cytosol)
   Genes: SAG0011_RS0110055

6. Minor teichoic acid synthesis (n=30) (TECA4S)
   H2O + 30 UDP-N-acetyl-D-galactosamine(2-) + 30 UDPglucose ⇌ minor teichoic acid (acetylgalactosamine glucose phosphate, n=30) + 30 UDP + 30 UMP  (cytosol)

7. phospho-N-acetylmuramoyl-pentapeptide-transferase (gamma-glutamate) (PAPPT2), EC 2.7.8.13
   UDP-N-acetylmuramoyl-L-alanyl-gamma-D-glutamyl-L-lysyl-D-alanyl-D-alanine + Undecaprenyl phosphate → Undecaprenyl-diphospho-N-acetylmuramoyl-L-alanyl-gamma-D-glutamyl-L-lysyl-D-alanyl-D-alanine + UMP  (cytosol)
   Genes: SAG0011_RS0108065 or WP_017767279.1

8. UDP-N-acetylglucosamine-N-acetylmuramyl-(pentapeptide)pyrophosphoryl-undecaprenol N-acetylglucosamine transferase (UAGPT2), EC 2.4.1.227
   Undecaprenyl-diphospho-N-acetylmuramoyl-L-alanyl-gamma-D-glutamyl-L-lysyl-D-alanyl-D-alanine + UDP-N-acetyl-alpha-D-glucosamine(2-) → H+ + Undecaprenyl-diphospho-N-acetylmuramoyl-(N-acetylglucosamine)-L-alanyl-gamma-D-glutamyl-L-lysyl-D-alanyl-D-alanine + UDP  (cytosol)
   Genes: WP_000516696.1 or SAG0011_RS0100745

9. glutamine synthetase (uaaGgla) (GLNSP2), EC 6.3.1.2
   ATP + Ammonium + Undecaprenyl-diphospho-N-acetylmuramoyl-(N-acetylglucosamine)-L-alanyl-gamma-D-glutamyl-L-lysyl-D-alanyl-D-alanine → ADP + H+ + phosphate + Undecaprenyl-diphospho-N-acetylmuramoyl-(N-acetylglucosamine)-L-alanyl-D-isoglutaminyl-L-lysyl-D-alanyl-D-alanine  (cytosol)
   Genes: SAG0011_RS0111000

10. phospho-N-acetylmuramoyl-pentapeptide-transferase (meso-2,6-diaminopimelate) (PAPPT3), EC 2.7.8.13
   Undecaprenyl phosphate + UDP-N-acetylmuramoyl-L-alanyl-D-glutamyl-meso-2,6-diaminopimeloyl-D-alanyl-D-alanine → Undecaprenyl-diphospho-N-acetylmuramoyl-L-alanyl-D-glutamyl-meso-2,6-diaminopimeloyl-D-alanyl-D-alanine + UMP  (cytosol)
   Genes: SAG0011_RS0108065 or WP_017767279.1

11. UDP-N-acetylglucosamine-N-acetylmuramyl-(pentapeptide)pyrophosphoryl-undecaprenol N-acetylglucosamine transferase (UAGPT3), EC 2.4.1.227
   UDP-N-acetyl-alpha-D-glucosamine(2-) + Undecaprenyl-diphospho-N-acetylmuramoyl-L-alanyl-D-glutamyl-meso-2,6-diaminopimeloyl-D-alanyl-D-alanine → H+ + Undecaprenyl-diphospho-N-acetylmuramoyl-(N-acetylglucosamine)-L-ala-D-glu-meso-2,6-diaminopimeloyl-D-ala-D-ala + UDP  (cytosol)
   Genes: WP_000516696.1 or SAG0011_RS0100745

12. glutamine synthetase (uaagmda) (GLNSP3), EC 6.3.1.2
   ATP + Ammonium + Undecaprenyl-diphospho-N-acetylmuramoyl-(N-acetylglucosamine)-L-ala-D-glu-meso-2,6-diaminopimeloyl-D-ala-D-ala → ADP + H+ + phosphate + Undecaprenyl-diphospho-N-acetylmuramoyl-(N-acetylglucosamine)-L-alanyl-D-glutaminyl-meso-2,6-diaminopimeloyl-D-alanyl-D-alanine  (cytosol)
   Genes: SAG0011_RS0111000

13. Peptidoglycan subunit synthesis (PEPGLY)
   Peptidoglycan polymer (n-1 subunits) + H+ + Undecaprenyl-diphospho-N-acetylmuramoyl-(N-acetylglucosamine)-L-ala-D-glu-meso-2,6-diaminopimeloyl-D-ala-D-ala → Peptidoglycan polymer (n subunits) + CO2 + Undecaprenyl diphosphate  (cytosol)
   Genes: SAG0011_RS0102415 or SAG0011_RS0103955 or SAG0011_RS0104430

14. undecaprenyl-diphosphatase (UDCPDP), EC 3.6.1.27
   H2O + Undecaprenyl diphosphate → H+ + phosphate + Undecaprenyl phosphate  (cytosol)
   Genes: WP_000905327.1 or SAG0011_RS0110065

15. Teichoic acid glucose substituted export (TECAGE)
   Peptidoglycan polymer (n-1 subunits) + Prenol-45n teichoic acid-glucose substituted ⇌ glycerol teichoic acid (n=45), linked, glucose substituted + Undecaprenyl phosphate  (cytosol)

16. Teichoic acid unsubstituted export (TECAUE)
   Peptidoglycan polymer (n-1 subunits) + Prenol-45n teichoic acid ⇌ glycerol teichoic acid (n=45), linked, unsubstituted + Undecaprenyl phosphate  (cytosol)

17. Polyglycerol-phosphate alpha-glucosyltransferase (PGPGT)
   Prenol-45n teichoic acid + 45 UDPglucose ⇌ 45 H+ + Prenol-45n teichoic acid-glucose substituted + 45 UDP  (cytosol)

18. glucosamine-1-phosphate N-acetyltransferase (G1PACT), EC 2.3.1.157
   Acetyl-CoA + D-Glucosamine 1-phosphate → N-Acetyl-D-glucosamine 1-phosphate + CoA + H+  (cytosol)
   Genes: SAG0011_RS0109745 and SAG0011_RS0109745

19. glutamine synthetase (uaaAgld) (GLNSP1), EC 6.3.1.2
   ATP + Ammonium + Undecaprenyl-diphospho-N-acetylmuramoyl-(N-acetylglucosamine)-L-alanyl-D-glutamyl-L-lysyl-D-alanyl-D-alanine → ADP + H+ + phosphate + Undecaprenyl-diphospho-N-acetylmuramoyl-(N-acetylglucosamine)-L-alanyl-D-glutaminyl-L-lysyl-D-alanyl-D-alanine  (cytosol)
   Genes: SAG0011_RS0111000

20. Hexadecanoyl(palmitoyl)-glycerol-3-phosphate O-acyltransferase (HDG3PACT)
   Glycerol 3-phosphate + fa6coa,Iso-C16:0 CoA Isohexadecanoyl-CoA ⇌ 1-hexadecanoyl-sn-glycerol 3-phosphate + CoA  (cytosol)
   Genes: WP_001021322.1 or (SAG0011_RS0111485 and unknown gene)

21. isoheptadecanoyl-UDP-glucosyltransferase (monoglucosyl) (IHDUDPMG)
   1,2-Diisoheptadecanoyl-sn-glycerol + UDPglucose ⇌ H+ + Monoglucosyl-1,2 diisoheptadecanoylglycerol + UDP  (cytosol)

22. isoheptadecanoyl-UDP-glucosyltransferase (diglucosyl) (IHDUDPG)
   Monoglucosyl-1,2 diisoheptadecanoylglycerol + UDPglucose ⇌ Diglucosyl-1,2 diisoheptadecanoylglycerol + H+ + UDP  (cytosol)

23. isoheptadecanoyl-lipoteichoic acid synthesis (n=24), linked, unsubstituted (TECA1SI17), EC 2.7.8.12
   24 CDPglycerol + Diglucosyl-1,2 diisoheptadecanoylglycerol ⇌ 24 CMP + 24 H+ + Isoheptadecanoyllipoteichoic acid (n=24), linked, unsubstituted  (cytosol)

24. Isoheptadecanoyl-lipoteichoic acid synthesis n=24 linked glucose substituted (TECA2SI17)
   Isoheptadecanoyllipoteichoic acid (n=24), linked, unsubstituted + 24 UDPglucose ⇌ 24 H+ + Isoheptadecanoyllipoteichoic acid (n=24), linked, glucose substituted + 24 UDP  (cytosol)

25. Isoheptadecanoyl-lipoteichoic acid synthesis n=24 unlinked D-alanine substituted (TECA3SI17)
   24 D-alanine + 24 ATP + Isoheptadecanoyllipoteichoic acid (n=24), linked, unsubstituted → 24 AMP + 24 H2O + Isoheptadecanoyllipoteichoic acid (n=24), linked, D-alanine substituted + 24 Diphosphate  (cytosol)
   Genes: SAG0011_RS0108330

26. isoheptadecanoyl-lipoteichoic acid synthesis (n=24), linked, N-acetylglucosamine substituted (TECA5SI17), EC 2.7.8.-
   Isoheptadecanoyllipoteichoic acid (n=24), linked, unsubstituted + 24 UDP-N-acetyl-alpha-D-glucosamine(2-) ⇌ 24 H+ + Isoheptadecanoyllipoteichoic acid (n=24), linked, N-acetyl-D-glucosamine + 24 UDP  (cytosol)
   Genes: SAG0011_RS0110055

27. phosphoglucosamine mutase (PGAMT), EC 5.4.2.10
   D-Glucosamine 1-phosphate ⇌ D-Glucosamine 6-phosphate  (cytosol)
   Genes: glmM or SAG0011_RS0100845

28. Stearoyl-glycerol-3-phosphate O-acyltransferase (SGAT)
   Glycerol 3-phosphate + Stearoyl-CoA (n-C18:0CoA) → 1-octadecanoyl-sn-glycerol 3-phosphate + CoA  (cytosol)
   Genes: WP_001021322.1 or (unknown gene and SAG0011_RS0111485)

29. Stearoyl-UDP-glucosyltransferase monoglucosyl (SUDPMGT)
   1,2-Diacyl-sn-glycerol (dioctadecanoyl, n-C18:0) + UDPglucose → H+ + Monoglucosyl-1,2 distearoylglycerol + UDP  (cytosol)

30. Stearoyl-UDP-glucosyltransferase diglucosyl (SUDPDGT)
   Monoglucosyl-1,2 distearoylglycerol + UDPglucose → Diglucosyl-1,2 distearoylglycerol + H+ + UDP  (cytosol)

31. stearoyl-lipoteichoic acid synthesis (n=24), linked, unsubstituted (TECA1S180), EC 2.7.8.12
   24 CDPglycerol + Diglucosyl-1,2 distearoylglycerol ⇌ 24 CMP + 24 H+ + Stearoyllipoteichoic acid (n=24), linked, unsubstituted  (cytosol)

32. Stearoyl-lipoteichoic acsd synthesis n=24 linked glucose substituted (TECA2S180)
   Stearoyllipoteichoic acid (n=24), linked, unsubstituted + 24 UDPglucose ⇌ 24 H+ + Stearoyllipoteichoic acid (n=24), linked, glucose substituted + 24 UDP  (cytosol)

33. Stearoyl-lipoteichoic acid synthesis n=24 unlinked D-alanine substituted (TECA3S180)
   24 D-alanine + 24 ATP + Stearoyllipoteichoic acid (n=24), linked, unsubstituted → 24 AMP + 24 H2O + 24 Diphosphate + Stearoyllipoteichoic acid (n=24), linked, D-alanine substituted  (cytosol)
   Genes: SAG0011_RS0108330

34. stearoyl-lipoteichoic acid synthesis (n=24), linked, N-acetylglucosamine substituted (TECA5S180), EC 2.7.8.-
   Stearoyllipoteichoic acid (n=24), linked, unsubstituted + 24 UDP-N-acetyl-alpha-D-glucosamine(2-) ⇌ 24 H+ + Stearoyllipoteichoic acid (n=24), linked, N-acetyl-D-glucosamine + 24 UDP  (cytosol)
   Genes: SAG0011_RS0110055

35. Tetradecanoyl-CoA(myristoyl)-glycerol-3-phosphate O-acyltransferase (TDG3PACT)
   Glycerol 3-phosphate + Tetradecanoyl-CoA (n-C14:0CoA) ⇌ 1-tetradecanoyl-sn-glycerol 3-phosphate + CoA  (cytosol)
   Genes: WP_001021322.1 or (unknown gene and SAG0011_RS0111485)

36. DTDP-4-Dehydrorhamnose 3, 5-Epimerase (TDPDRE), EC 5.1.3.13
   dTDP-4-dehydro-6-deoxy-alpha-D-glucose(2-) → dTDP-4-dehydro-6-deoxy-L-mannose(2-)  (cytosol)
   Genes: WP_000139158.1 or SAG0011_RS0104330

37. anteisoheptadecanoyl-lipoteichoic acid synthesis (n=24), linked, unsubstituted (TECA1SAI17), EC 2.7.8.12
   24 CDPglycerol + Diglucosyl-1,2 dianteisoheptadecanoylglycerol ⇌ Anteisoheptadecanoyllipoteichoic acid (n=24), linked, unsubstituted + 24 CMP + 24 H+  (cytosol)

38. Anteisoheptadecanoyl-lipoteichoic acid synthesis n=24 linked glucose substituted (TECA2SAI17)
   Anteisoheptadecanoyllipoteichoic acid (n=24), linked, unsubstituted + 24 UDPglucose ⇌ Anteisoheptadecanoyllipoteichoic acid (n=24), linked, glucose substituted + 24 H+ + 24 UDP  (cytosol)

39. Anteisoheptadecanoyl-lipoteichoic acid synthesis n=24 unlinked D-alanine substituted (TECA3SAI17)
   Anteisoheptadecanoyllipoteichoic acid (n=24), linked, unsubstituted + 24 D-alanine + 24 ATP → Anteisoheptadecanoyllipoteichoic acid (n=24), linked, D-alanine substituted + 24 AMP + 24 H2O + 24 Diphosphate  (cytosol)
   Genes: SAG0011_RS0108330

40. anteisoheptadecanoyl-lipoteichoic acid synthesis (n=24), linked, N-acetylglucosamine substituted (TECA5SAI17), EC 2.7.8.-
   Anteisoheptadecanoyllipoteichoic acid (n=24), linked, unsubstituted + 24 UDP-N-acetyl-alpha-D-glucosamine(2-) ⇌ Anteisoheptadecanoyllipoteichoic acid (n=24), linked, N-acetyl-D-glucosamine + 24 H+ + 24 UDP  (cytosol)
   Genes: SAG0011_RS0110055

41. Myristoyl-lipoteichoic acid synthesis n=24 unlinked D-alanine substituted (TECA3S140)
   24 D-alanine + 24 ATP + Myristoyllipoteichoic acid (n=24), linked, unsubstituted → 24 AMP + 24 H2O + Myristoyllipoteichoic acid (n=24), linked, D-alanine substituted + 24 Diphosphate  (cytosol)
   Genes: SAG0011_RS0108330

42. Palmitoyl-lipoteichoic acid synthesis n=24 unlinked D-alanine substituted (TECA3S160)
   24 D-alanine + 24 ATP + Palmitoyllipoteichoic acid (n=24), linked, unsubstituted → 24 AMP + 24 H2O + Palmitoyllipoteichoic acid (n=24), linked, D-alanine substituted + 24 Diphosphate  (cytosol)
   Genes: SAG0011_RS0108330

43. Anteisopentadecanoyl-lipoteichoic acid synthesis n=24 unlinked D-alanine substituted (TECA3SAI15)
   Anteisopentadecanoyllipoteichoic acid (n=24), linked, unsubstituted + 24 D-alanine + 24 ATP → Anteisopentadecanoyllipoteichoic acid (n=24), linked, D-alanine substituted + 24 AMP + 24 H2O + 24 Diphosphate  (cytosol)
   Genes: SAG0011_RS0108330

44. Isotetradecanoyl-lipoteichoic acid synthesis n=24 unlinked D-alanine substituted (TECA3SI14)
   24 D-alanine + 24 ATP + Isotetradecanoyllipoteichoic acid (n=24), linked, unsubstituted → 24 AMP + 24 H2O + Isotetradecanoyllipoteichoic acid (n=24), linked, D-alanine substituted + 24 Diphosphate  (cytosol)
   Genes: SAG0011_RS0108330

45. Isopentadecanoyl-lipoteichoic acid synthesis n=24 unlinked D-alanine substituted (TECA3SI15)
   24 D-alanine + 24 ATP + Isopentadecanoyllipoteichoic acid (n=24), linked, unsubstituted → 24 AMP + 24 H2O + Isopentadecanoyllipoteichoic acid (n=24), linked, D-alanine substituted + 24 Diphosphate  (cytosol)
   Genes: SAG0011_RS0108330

46. Isohexadecanoyl-lipoteichoic acid synthesis n=24 unlinked D-alanine substituted (TECA3SI16)
   24 D-alanine + 24 ATP + Isohexadecanoyllipoteichoic acid (n=24), linked, unsubstituted → 24 AMP + 24 H2O + Isohexadecanoyllipoteichoic acid (n=24), linked, D-alanine substituted + 24 Diphosphate  (cytosol)
   Genes: SAG0011_RS0108330

47. myristoyl-lipoteichoic acid synthesis (n=24), linked, N-acetylglucosamine substituted (TECA5S140), EC 2.7.8.-
   Myristoyllipoteichoic acid (n=24), linked, unsubstituted + 24 UDP-N-acetyl-alpha-D-glucosamine(2-) ⇌ 24 H+ + Myristoyllipoteichoic acid (n=24), linked, N-acetyl-D-glucosamine + 24 UDP  (cytosol)
   Genes: SAG0011_RS0110055

48. palmitoyl-lipoteichoic acid synthesis (n=24), linked, N-acetylglucosamine substituted (TECA5S160), EC 2.7.8.-
   Palmitoyllipoteichoic acid (n=24), linked, unsubstituted + 24 UDP-N-acetyl-alpha-D-glucosamine(2-) ⇌ 24 H+ + Palmitoyllipoteichoic acid (n=24), linked, N-acetyl-D-glucosamine + 24 UDP  (cytosol)
   Genes: SAG0011_RS0110055

49. anteisopentadecanoyl-lipoteichoic acid synthesis (n=24), linked, N-acetylglucosamine substituted (TECA5SAI15), EC 2.7.8.-
   Anteisopentadecanoyllipoteichoic acid (n=24), linked, unsubstituted + 24 UDP-N-acetyl-alpha-D-glucosamine(2-) ⇌ Anteisopentadecanoyllipoteichoic acid (n=24), linked, N-acetyl-D-glucosamine + 24 H+ + 24 UDP  (cytosol)
   Genes: SAG0011_RS0110055

50. isotetradecanoyl-lipoteichoic acid synthesis (n=24), linked, N-acetylglucosamine substituted (TECA5SI14), EC 2.7.8.-
   Isotetradecanoyllipoteichoic acid (n=24), linked, unsubstituted + 24 UDP-N-acetyl-alpha-D-glucosamine(2-) ⇌ 24 H+ + Isotetradecanoyllipoteichoic acid (n=24), linked, N-acetyl-D-glucosamine + 24 UDP  (cytosol)
   Genes: SAG0011_RS0110055

51. isopentadecanoyl-lipoteichoic acid synthesis (n=24), linked, N-acetylglucosamine substituted (TECA5SI15), EC 2.7.8.-
   Isopentadecanoyllipoteichoic acid (n=24), linked, unsubstituted + 24 UDP-N-acetyl-alpha-D-glucosamine(2-) ⇌ 24 H+ + Isopentadecanoyllipoteichoic acid (n=24), linked, N-acetyl-D-glucosamine + 24 UDP  (cytosol)
   Genes: SAG0011_RS0110055

52. isohexadecanoyl-lipoteichoic acid synthesis (n=24), linked, N-acetylglucosamine substituted (TECA5SI16), EC 2.7.8.-
   Isohexadecanoyllipoteichoic acid (n=24), linked, unsubstituted + 24 UDP-N-acetyl-alpha-D-glucosamine(2-) ⇌ 24 H+ + Isohexadecanoyllipoteichoic acid (n=24), linked, N-acetyl-D-glucosamine + 24 UDP  (cytosol)
   Genes: SAG0011_RS0110055

53. UDP-N-acetylenolpyruvoylglucosamine reductase (UAPGR), EC 1.1.1.158
   H+ + NADPH + UDP-N-acetyl-3-O-(1-carboxyvinyl)-D-glucosamine → NADP+ + UDP-N-acetylmuramate  (cytosol)
   Genes: murB or SAG0011_RS0101125

54. UDP-N-acetylmuramoyl-L-alanine synthetase (UAMAS), EC 6.3.2.8
   L-alanine + ATP + UDP-N-acetylmuramate → ADP + H+ + phosphate + UDP-N-acetylmuramoyl-L-alanine  (cytosol)
   Genes: SAG0011_RS0100020

55. UDP-N-acetylmuramoyl-L-alanyl-D-glutamate synthetase (UAMAGS), EC 6.3.2.9
   ATP + D-Glutamate + UDP-N-acetylmuramoyl-L-alanine → ADP + H+ + phosphate + UDP-N-acetylmuramoyl-L-alanyl-D-glutamate  (cytosol)
   Genes: SAG0011_RS0100750 or WP_000849678.1

56. UDP-N-acetylmuramoyl-L-alanyl-D-glutamate:L-lysine ligase (AMAGLL)
   ATP + L-lysine + UDP-N-acetylmuramoyl-L-alanyl-D-glutamate ⇌ ADP + H+ + phosphate + UDP-N-acetylmuramoyl-L-alanyl-alpha-D-glutamyl-L-lysine  (cytosol)
   Genes: SAG0011_RS0110310 or WP_000412415.1

57. UDP-N-acetylmuramoyl-L-alanyl-D-glutamyl-meso-2,6-diaminopimelate synthetase (UAAGDS), EC 6.3.2.13
   meso-2,6-Diaminoheptanedioate + ATP + UDP-N-acetylmuramoyl-L-alanyl-D-glutamate → ADP + H+ + phosphate + UDP-N-acetylmuramoyl-L-alanyl-D-gamma-glutamyl-meso-2,6-diaminopimelate  (cytosol)

58. UDP-N-acetylmuramoyl-L-alanyl-D-glutamyl-meso-2,6-diaminopimeloyl-D-alanyl-D-alanine synthetase (UGMDDS), EC 6.3.2.15
   D-Alanyl-D-alanine + ATP + UDP-N-acetylmuramoyl-L-alanyl-D-gamma-glutamyl-meso-2,6-diaminopimelate → ADP + H+ + phosphate + UDP-N-acetylmuramoyl-L-alanyl-D-glutamyl-meso-2,6-diaminopimeloyl-D-alanyl-D-alanine  (cytosol)

59. Undecaprenyl diphosphate synthase (UDCPDPS), EC 2.5.1.31
   Farnesyl diphosphate + 8 Isopentenyl diphosphate → 8 Diphosphate + Undecaprenyl diphosphate  (cytosol)
   Genes: SAG0011_RS0103340

Genes: SAG0011_RS0110055, SAG0011_RS0108330, SAG0011_RS0108325, dltC, SAG0011_RS0108315, SAG0011_RS0108320, SAG0011_RS0110310, WP_000412415.1, SAG0011_RS0108065, WP_017767279.1, SAG0011_RS0109745, SAG0011_RS0111000, WP_001021322.1, SAG0011_RS0111485, SAG0011_RS0102415, SAG0011_RS0103955, SAG0011_RS0104430, glmM, SAG0011_RS0100845, WP_000139158.1, SAG0011_RS0104330, WP_000516696.1, SAG0011_RS0100745, SAG0011_RS0100750, WP_000849678.1, SAG0011_RS0100020, murB, SAG0011_RS0101125, WP_000905327.1, SAG0011_RS0110065, SAG0011_RS0103340